# Cardiolipin Biosynthesis CL(13:0/i-15:0/i-16:0/i-16:0) (SMP0197929)

Organism: Homo sapiens
Category: Metabolite Pathway / Metabolic

## Summary
Cardiolipin (CL) is an important component of the inner mitochondrial membrane where it constitutes about 20% of the total lipid composition. It is essential for the optimal function of numerous enzymes that are involved in mitochondrial energy metabolism (Wikipedia). Cardiolipin biosynthesis occurs mainly in the mitochondria, but there also exists an alternative synthesis route for CDP-diacylglycerol that takes place in the endoplasmic reticulum. This second route may supplement this pathway. All membrane-localized enzymes are coloured dark green in the image. First, dihydroxyacetone phosphate (or glycerone phosphate) from glycolysis is used by the cytosolic enzyme glycerol-3-phosphate dehydrogenase [NAD(+)] to synthesize sn-glycerol 3-phosphate. Second, the mitochondrial outer membrane enzyme glycerol-3-phosphate acyltransferase esterifies an acyl-group to the sn-1 position of sn-glycerol 3-phosphate to form 1-acyl-sn-glycerol 3-phosphate (lysophosphatidic acid or LPA). Third, the enzyme 1-acyl-sn-glycerol-3-phosphate acyltransferase converts LPA into phosphatidic acid (PA or 1,2-diacyl-sn-glycerol 3-phosphate) by esterifying an acyl-group to the sn-2 position of the glycerol backbone. PA is then transferred to the inner mitochondrial membrane to continue cardiolipin synthesis. Fourth, magnesium-dependent phosphatidate cytidylyltransferase catalyzes the conversion of PA into CDP-diacylglycerol. Fifth, CDP-diacylglycerol--glycerol-3-phosphate 3-phosphatidyltransferase synthesizes phosphatidylglycerophosphate (PGP). Sixth, phosphatidylglycerophosphatase and protein-tyrosine phosphatase dephosphorylates PGP to form phosphatidylglycerol (PG). Last, cardiolipin synthase catalyzes the synthesis of cardiolipin by transferring a phosphatidyl group from a second CDP-diacylglycerol to PG. It requires a divalent metal cation cofactor.

## Reactions among these elements
1. Dihydroxyacetone phosphate + NADH => Glycerol 3-phosphate + NAD; catalysed by Glycerol-3-phosphate dehydrogenase [NAD(+)], cytoplasmic (GPD1)

## Proteins
Glycerol-3-phosphate dehydrogenase [NAD(+)], cytoplasmic (GPD1, P21695); 1-Acyl-sn-glycerol-3-phosphate acyltransferase epsilon (AGPAT5, Q9NUQ2); Phosphatidate cytidylyltransferase 2 (CDS2, O95674); CDP-diacylglycerol--glycerol-3-phosphate 3-phosphatidyltransferase, mitochondrial (PGS1, Q32NB8); Phosphatidylglycerophosphatase and protein-tyrosine phosphatase 1 (PTPMT1, Q8WUK0); Cardiolipin synthase (CRLS1, Q9UJA2); Glycerol-3-phosphate acyltransferase

## Genes in the diagram
GPAM

## Metabolites
CDP-DG(i-16:0/i-16:0); Coenzyme A; Cytidine monophosphate; Cytidine triphosphate; Dihydroxyacetone phosphate; Glycerol 3-phosphate; Hydrogen Ion; Isopentadecanoyl-CoA; NAD; NADH; PG(16:0/16:0); Phosphate; Pyrophosphate; Tridecanoyl-CoA; Water

## References
PMID 16678169, PMID 21173190, PMID 22409430, PMID 16460752, PMID 24549054, PMID 7772607, PMID 14702039, PMID 17974005